One subsystem of Pseudomonas_aeruginosa_KBase_DEMETER (hzauzqy/Exogenous-Nutrients), a genome-scale metabolic model of Pseudomonas aeruginosa: 36 reactions and 47 genes.

1. trans-4-Hydroxy-L-proline 2-epimerase
   trans-4-hydroxy-L-proline <-> cis-4-Hydroxy-D-proline  (cytosol)
   Genes: Pseudomonas_paraeruginosa_ATCC_9027.fna_assembly.RAST.CDS.3306

2. cis-4-Hydroxy-D-proline:oxygen oxidoreductase (deaminating)
   cis-4-Hydroxy-D-proline + O2 -> 1-Pyrroline-4-hydroxy-2-carboxylate + Hydrogen peroxide + H+  (cytosol)
   Genes: Pseudomonas_paraeruginosa_ATCC_9027.fna_assembly.RAST.CDS.3307

3. 5-deoxyadenosine nuclosidase
   5-Deoxyadenosine + H2O -> 5-deoxyribose + Adenine  (cytosol)

4. Trans-aconitate methyltransferase, EC 2.1.1.144
   trans-Aconitate + S-Adenosyl-L-methionine -> E-3-carboxy-2-pentenedioate 6-methyl ester + S-Adenosyl-L-homocysteine  (cytosol)
   Genes: Pseudomonas_paraeruginosa_ATCC_9027.fna_assembly.RAST.CDS.1613

5. acetylornithine transaminase, EC 2.6.1.11
   N(2)-acetyl-L-ornithine + 2-Oxoglutarate <-> 2-acetamido-5-oxopentanoate + L-glutamate  (cytosol)
   Genes: Pseudomonas_paraeruginosa_ATCC_9027.fna_assembly.RAST.CDS.5684

6. glutamate 5-kinase, EC 2.7.2.11
   ATP + L-glutamate -> ADP + L-Glutamate 5-phosphate  (cytosol)
   Genes: Pseudomonas_paraeruginosa_ATCC_9027.fna_assembly.RAST.CDS.2667

7. Glutamate-5-semialdehyde dehydrogenase, reversible
   L-Glutamate 5-phosphate + H+ + NADPH <-> L-Glutamate 5-semialdehyde + NADP+ + phosphate  (cytosol)
   Genes: Pseudomonas_paraeruginosa_ATCC_9027.fna_assembly.RAST.CDS.1692

8. ornithine transacetylase, EC 2.3.1.35
   N(2)-acetyl-L-ornithine + L-glutamate <-> N-acetyl-L-glutamate(2-) + Ornithine  (cytosol)
   Genes: Pseudomonas_paraeruginosa_ATCC_9027.fna_assembly.RAST.CDS.5988

9. acetylglutamate kinase, EC 2.7.2.8
   N-acetyl-L-glutamate(2-) + ATP -> N-acetyl-L-gamma-glutamyl phosphate(3-) + ADP  (cytosol)
   Genes: Pseudomonas_paraeruginosa_ATCC_9027.fna_assembly.RAST.CDS.778

10. ornithine cyclodeaminase, EC 4.3.1.12
   Ornithine -> Ammonium + L-proline  (cytosol)
   Genes: Pseudomonas_paraeruginosa_ATCC_9027.fna_assembly.RAST.CDS.3177

11. L-ProlineNADP+ 5-oxidoreductase
   NADP+ + L-proline <-> 1-Pyrroline-5-carboxylate + 2 H+ + NADPH  (cytosol)
   Genes: Pseudomonas_paraeruginosa_ATCC_9027.fna_assembly.RAST.CDS.5823

12. L-ProlineNAD+ 5-Oxidoreductase, EC 1.5.1.2, 1.5.99.8
   NAD+ + L-proline -> 1-Pyrroline-5-carboxylate + 2 H+ + NADH  (cytosol)
   Genes: Pseudomonas_paraeruginosa_ATCC_9027.fna_assembly.RAST.CDS.5823

13. Proline Dehydrogenase, EC 1.5.-.-, 1.5.99.8
   FAD + L-proline -> 1-Pyrroline-5-carboxylate + FADH2 + H+  (cytosol)
   Genes: Pseudomonas_paraeruginosa_ATCC_9027.fna_assembly.RAST.CDS.5123

14. Adenosylmethionine Decarboxylase, EC 4.1.1.50
   S-Adenosyl-L-methionine + H+ -> S-Adenosylmethioninamine + CO2  (cytosol)
   Genes: Pseudomonas_paraeruginosa_ATCC_9027.fna_assembly.RAST.CDS.5551 or Pseudomonas_paraeruginosa_ATCC_9027.fna_assembly.RAST.CDS.2588

15. allophanate hydrolase, EC 3.5.1.54
   Allophanate + H2O + 3 H+ -> 2 CO2 + 2 Ammonium  (cytosol)
   Genes: (Pseudomonas_paraeruginosa_ATCC_9027.fna_assembly.RAST.CDS.488 or Pseudomonas_paraeruginosa_ATCC_9027.fna_assembly.RAST.CDS.5718 or Pseudomonas_paraeruginosa_ATCC_9027.fna_assembly.RAST.CDS.5879) and (Pseudomonas_paraeruginosa_ATCC_9027.fna_assembly.RAST.CDS.487 or Pseudomonas_paraeruginosa_ATCC_9027.fna_assembly.RAST.CDS.5719 or Pseudomonas_paraeruginosa_ATCC_9027.fna_assembly.RAST.CDS.5878)

16. amidase, EC 3.5.1.4
   4-Guanidinobutanamide + H2O -> 4-Guanidinobutanoate + Ammonium  (cytosol)
   Genes: Pseudomonas_paraeruginosa_ATCC_9027.fna_assembly.RAST.CDS.4508 or Pseudomonas_paraeruginosa_ATCC_9027.fna_assembly.RAST.CDS.5391 or Pseudomonas_paraeruginosa_ATCC_9027.fna_assembly.RAST.CDS.4290

17. 4-Guanidinobutanoate amidinohydrolase
   4-Guanidinobutanoate + H2O <-> 4-Aminobutanoate + Urea  (cytosol)
   Genes: Pseudomonas_paraeruginosa_ATCC_9027.fna_assembly.RAST.CDS.2045

18. urease, EC 3.5.1.5
   H2O + 2 H+ + Urea -> CO2 + 2 Ammonium  (cytosol)
   Genes: (Pseudomonas_paraeruginosa_ATCC_9027.fna_assembly.RAST.CDS.1241 and Pseudomonas_paraeruginosa_ATCC_9027.fna_assembly.RAST.CDS.1242 and Pseudomonas_paraeruginosa_ATCC_9027.fna_assembly.RAST.CDS.1240 and Pseudomonas_paraeruginosa_ATCC_9027.fna_assembly.RAST.CDS.1213) or (Pseudomonas_paraeruginosa_ATCC_9027.fna_assembly.RAST.CDS.1217 and Pseudomonas_paraeruginosa_ATCC_9027.fna_assembly.RAST.CDS.1214 and Pseudomonas_paraeruginosa_ATCC_9027.fna_assembly.RAST.CDS.1216)

19. amidase, EC 3.5.1.11, 3.5.1.4
   H2O + 2-Phenylacetamide -> Ammonium + phenylacetate  (cytosol)
   Genes: Pseudomonas_paraeruginosa_ATCC_9027.fna_assembly.RAST.CDS.4508 or Pseudomonas_paraeruginosa_ATCC_9027.fna_assembly.RAST.CDS.4290 or Pseudomonas_paraeruginosa_ATCC_9027.fna_assembly.RAST.CDS.5391

20. amidase, EC 3.5.1.4
   Acetamide + H2O -> Acetate + Ammonium  (cytosol)
   Genes: Pseudomonas_paraeruginosa_ATCC_9027.fna_assembly.RAST.CDS.4508 or Pseudomonas_paraeruginosa_ATCC_9027.fna_assembly.RAST.CDS.5391 or Pseudomonas_paraeruginosa_ATCC_9027.fna_assembly.RAST.CDS.4290

21. amidase, EC 3.5.1.4
   Acrylamide + H2O -> acrylate + Ammonium  (cytosol)
   Genes: Pseudomonas_paraeruginosa_ATCC_9027.fna_assembly.RAST.CDS.5391 or Pseudomonas_paraeruginosa_ATCC_9027.fna_assembly.RAST.CDS.4290 or Pseudomonas_paraeruginosa_ATCC_9027.fna_assembly.RAST.CDS.4508

22. Arginine deiminase
   L-arginine + H2O -> L-citrulline + Ammonium  (cytosol)
   Genes: Pseudomonas_paraeruginosa_ATCC_9027.fna_assembly.RAST.CDS.937

23. arginine decarboxylase, EC 4.1.1.19
   L-arginine + H+ -> agmatinium(2+) + CO2  (cytosol)
   Genes: Pseudomonas_paraeruginosa_ATCC_9027.fna_assembly.RAST.CDS.1187

24. Agmantine deiminase
   agmatinium(2+) + H2O -> N-Carbamoylputrescine + Ammonium  (cytosol)
   Genes: Pseudomonas_paraeruginosa_ATCC_9027.fna_assembly.RAST.CDS.631

25. N-Carbamoylputrescine amidase
   H2O + 2 H+ + N-Carbamoylputrescine -> CO2 + Ammonium + Putrescine  (cytosol)
   Genes: Pseudomonas_paraeruginosa_ATCC_9027.fna_assembly.RAST.CDS.632

26. Arginine succinyltransferase, EC 2.3.1.109
   L-arginine + Succinyl-CoA -> CoA + H+ + N2-Succinyl-L-arginine  (cytosol)
   Genes: Pseudomonas_paraeruginosa_ATCC_9027.fna_assembly.RAST.CDS.4995 or Pseudomonas_paraeruginosa_ATCC_9027.fna_assembly.RAST.CDS.4994

27. Succinylarginine dihydrolase, EC 3.5.3.23
   2 H2O + 2 H+ + N2-Succinyl-L-arginine -> CO2 + 2 Ammonium + N2-Succinyl-L-ornithine  (cytosol)
   Genes: Pseudomonas_paraeruginosa_ATCC_9027.fna_assembly.RAST.CDS.4992

28. Succinylornithine transaminase, EC 2.6.1.81
   2-Oxoglutarate + N2-Succinyl-L-ornithine -> L-glutamate + N2-Succinyl-L-glutamate 5-semialdehyde  (cytosol)
   Genes: Pseudomonas_paraeruginosa_ATCC_9027.fna_assembly.RAST.CDS.4996

29. Succinylglutamic semialdehyde dehydrogenase, EC 1.2.1.71
   H2O + NAD+ + N2-Succinyl-L-glutamate 5-semialdehyde -> 2 H+ + NADH + N2-Succinyl-L-glutamate  (cytosol)
   Genes: Pseudomonas_paraeruginosa_ATCC_9027.fna_assembly.RAST.CDS.4993

30. Succinylglutamate desuccinylase, EC 3.5.1.96
   H2O + N2-Succinyl-L-glutamate -> L-glutamate + Succinate  (cytosol)
   Genes: Pseudomonas_paraeruginosa_ATCC_9027.fna_assembly.RAST.CDS.4990

31. Carbamate kinase, EC 2.7.2.2
   ATP + CO2 + Ammonium <-> ADP + Carbamoyl phosphate + 2 H+  (cytosol)
   Genes: Pseudomonas_paraeruginosa_ATCC_9027.fna_assembly.RAST.CDS.935

32. Creatinine iminohydrolase
   creatinine + H2O + H+ <-> N-Methylhydantoin + Ammonium  (cytosol)
   Genes: Pseudomonas_paraeruginosa_ATCC_9027.fna_assembly.RAST.CDS.5777

33. 2-dehydro-3-deoxy-phosphogluconate aldolase, EC 4.1.3.16, 4.1.3.42
   4-hydroxy-2-oxoglutarate(2-) <-> glyoxylate + Pyruvate  (cytosol)
   Genes: (Pseudomonas_paraeruginosa_ATCC_9027.fna_assembly.RAST.CDS.4157 or Pseudomonas_paraeruginosa_ATCC_9027.fna_assembly.RAST.CDS.4203) and (Pseudomonas_paraeruginosa_ATCC_9027.fna_assembly.RAST.CDS.4203 or Pseudomonas_paraeruginosa_ATCC_9027.fna_assembly.RAST.CDS.4157)

34. gamma-glutamyl-gamma-aminobutyric acid hydrolase, EC 3.5.1.94
   gamma-glutamyl-gamma aminobutyric acid + H2O -> 4-Aminobutanoate + L-glutamate  (cytosol)
   Genes: Pseudomonas_paraeruginosa_ATCC_9027.fna_assembly.RAST.CDS.636

35. 5-Methylthioribose-1-Phosphate Isomerase, EC 5.3.1.23
   5-Methylthio-5-deoxy-D-ribose 1-phosphate <-> 5-Methylthio-5-deoxy-D-ribulose 1-phosphate  (cytosol)
   Genes: Pseudomonas_paraeruginosa_ATCC_9027.fna_assembly.RAST.CDS.4191

36. 5-Methylthio-5-Deoxy-D-Ribulose 1-Phosphate Dehydratase, EC 4.2.1.109
   5-Methylthio-5-deoxy-D-ribulose 1-phosphate -> 2,3-diketo-5-methylthio-1-phosphopentane + H2O  (cytosol)
   Genes: Pseudomonas_paraeruginosa_ATCC_9027.fna_assembly.RAST.CDS.2320

Genes: Pseudomonas_paraeruginosa_ATCC_9027.fna_assembly.RAST.CDS.2045, Pseudomonas_paraeruginosa_ATCC_9027.fna_assembly.RAST.CDS.3306, Pseudomonas_paraeruginosa_ATCC_9027.fna_assembly.RAST.CDS.3307, Pseudomonas_paraeruginosa_ATCC_9027.fna_assembly.RAST.CDS.778, Pseudomonas_paraeruginosa_ATCC_9027.fna_assembly.RAST.CDS.1613, Pseudomonas_paraeruginosa_ATCC_9027.fna_assembly.RAST.CDS.5684, Pseudomonas_paraeruginosa_ATCC_9027.fna_assembly.RAST.CDS.5551, Pseudomonas_paraeruginosa_ATCC_9027.fna_assembly.RAST.CDS.2588, Pseudomonas_paraeruginosa_ATCC_9027.fna_assembly.RAST.CDS.631, Pseudomonas_paraeruginosa_ATCC_9027.fna_assembly.RAST.CDS.488, Pseudomonas_paraeruginosa_ATCC_9027.fna_assembly.RAST.CDS.5718, Pseudomonas_paraeruginosa_ATCC_9027.fna_assembly.RAST.CDS.5879, Pseudomonas_paraeruginosa_ATCC_9027.fna_assembly.RAST.CDS.487, Pseudomonas_paraeruginosa_ATCC_9027.fna_assembly.RAST.CDS.5719, Pseudomonas_paraeruginosa_ATCC_9027.fna_assembly.RAST.CDS.5878, Pseudomonas_paraeruginosa_ATCC_9027.fna_assembly.RAST.CDS.4508, Pseudomonas_paraeruginosa_ATCC_9027.fna_assembly.RAST.CDS.5391, Pseudomonas_paraeruginosa_ATCC_9027.fna_assembly.RAST.CDS.4290, Pseudomonas_paraeruginosa_ATCC_9027.fna_assembly.RAST.CDS.937, Pseudomonas_paraeruginosa_ATCC_9027.fna_assembly.RAST.CDS.1187, Pseudomonas_paraeruginosa_ATCC_9027.fna_assembly.RAST.CDS.4995, Pseudomonas_paraeruginosa_ATCC_9027.fna_assembly.RAST.CDS.4994, Pseudomonas_paraeruginosa_ATCC_9027.fna_assembly.RAST.CDS.935, Pseudomonas_paraeruginosa_ATCC_9027.fna_assembly.RAST.CDS.5777, Pseudomonas_paraeruginosa_ATCC_9027.fna_assembly.RAST.CDS.4157, Pseudomonas_paraeruginosa_ATCC_9027.fna_assembly.RAST.CDS.4203, Pseudomonas_paraeruginosa_ATCC_9027.fna_assembly.RAST.CDS.1692, Pseudomonas_paraeruginosa_ATCC_9027.fna_assembly.RAST.CDS.636, Pseudomonas_paraeruginosa_ATCC_9027.fna_assembly.RAST.CDS.2667, Pseudomonas_paraeruginosa_ATCC_9027.fna_assembly.RAST.CDS.2320, Pseudomonas_paraeruginosa_ATCC_9027.fna_assembly.RAST.CDS.4191, Pseudomonas_paraeruginosa_ATCC_9027.fna_assembly.RAST.CDS.632, Pseudomonas_paraeruginosa_ATCC_9027.fna_assembly.RAST.CDS.3177, Pseudomonas_paraeruginosa_ATCC_9027.fna_assembly.RAST.CDS.5988, Pseudomonas_paraeruginosa_ATCC_9027.fna_assembly.RAST.CDS.5823, Pseudomonas_paraeruginosa_ATCC_9027.fna_assembly.RAST.CDS.5123, Pseudomonas_paraeruginosa_ATCC_9027.fna_assembly.RAST.CDS.4992, Pseudomonas_paraeruginosa_ATCC_9027.fna_assembly.RAST.CDS.4990, Pseudomonas_paraeruginosa_ATCC_9027.fna_assembly.RAST.CDS.4993, Pseudomonas_paraeruginosa_ATCC_9027.fna_assembly.RAST.CDS.4996, Pseudomonas_paraeruginosa_ATCC_9027.fna_assembly.RAST.CDS.1241, Pseudomonas_paraeruginosa_ATCC_9027.fna_assembly.RAST.CDS.1242, Pseudomonas_paraeruginosa_ATCC_9027.fna_assembly.RAST.CDS.1240, Pseudomonas_paraeruginosa_ATCC_9027.fna_assembly.RAST.CDS.1213, Pseudomonas_paraeruginosa_ATCC_9027.fna_assembly.RAST.CDS.1217, Pseudomonas_paraeruginosa_ATCC_9027.fna_assembly.RAST.CDS.1214, Pseudomonas_paraeruginosa_ATCC_9027.fna_assembly.RAST.CDS.1216

Subsystem: Arginine and proline metabolism